Peptide metabolism in Escherichia coli M605
Subsystem of AGORA2 Escherichia coli M605, a genome-scale metabolic model of Escherichia coli M605, version 2.01. It holds 18 reactions and 9 genes.

1. Hydrolysis of L-alanyl-L-aspartate (ALAASP1c), EC 3.4.11.23
   L-alanyl-L-aspartate + Water <-> L-alanine + L-aspartate  (cytosol)
   Genes: (WP_001018194.1 or ECIG_RS24315) or ECIG_RS01330 or ECIG_RS12190 or ECIG_RS20245 or ECIG_RS23725 or ECIG_RS20945 or ECIG_RS11385 or (ECIG_RS01015 or ECIG_RS20945)

2. Hydrolysis of L-alanyl-L-glutamine (ALAGLN1c), EC 3.4.11.23
   L-alanyl-L-glutamine + Water <-> L-alanine + L-glutamine  (cytosol)
   Genes: (WP_001018194.1 or ECIG_RS24315) or ECIG_RS01330 or ECIG_RS12190 or ECIG_RS20245 or ECIG_RS23725 or ECIG_RS20945 or ECIG_RS11385 or (ECIG_RS01015 or ECIG_RS20945)

3. Hydrolysis of L-alanyl-L-glutamate (ALAGLU1c), EC 3.4.11.23
   L-alanyl-L-glutamate + Water <-> L-alanine + L-glutamate  (cytosol)
   Genes: (WP_001018194.1 or ECIG_RS24315) or ECIG_RS01330 or ECIG_RS12190 or ECIG_RS20245 or ECIG_RS23725 or ECIG_RS20945 or ECIG_RS11385 or (ECIG_RS01015 or ECIG_RS20945)

4. Hydrolysis of L-alanylglycine (ALAGLY1c), EC 3.4.11.23
   L-alanylglycine + Water <-> L-alanine + Glycine  (cytosol)
   Genes: (ECIG_RS24315 or WP_001018194.1) or ECIG_RS01330 or ECIG_RS12190 or ECIG_RS20245 or ECIG_RS23725 or ECIG_RS20945 or ECIG_RS11385 or (ECIG_RS20945 or ECIG_RS01015)

5. Hydrolysis of L-alanyl-L-histidine (ALAHIS1c), EC 3.4.11.23
   L-alanyl-L-histidine + Water <-> L-alanine + L-histidine  (cytosol)
   Genes: (WP_001018194.1 or ECIG_RS24315) or ECIG_RS01330 or ECIG_RS12190 or ECIG_RS20245 or ECIG_RS23725 or ECIG_RS20945 or ECIG_RS11385 or (ECIG_RS01015 or ECIG_RS20945)

6. Hydrolysis of L-alanyl-L-leucine (ALALEU1c), EC 3.4.11.23
   L-alanyl-L-leucine + Water <-> L-alanine + L-leucine  (cytosol)
   Genes: (WP_001018194.1 or ECIG_RS24315) or ECIG_RS01330 or ECIG_RS12190 or ECIG_RS20245 or ECIG_RS23725 or ECIG_RS20945 or ECIG_RS11385 or (ECIG_RS01015 or ECIG_RS20945)

7. Hydrolysis of L-alanyl-L-threonine (ALATHR1c), EC 3.4.11.23
   L-alanyl-L-threonine + Water <-> L-alanine + L-threonine  (cytosol)
   Genes: (ECIG_RS24315 or WP_001018194.1) or ECIG_RS01330 or ECIG_RS12190 or ECIG_RS20245 or ECIG_RS23725 or ECIG_RS20945 or ECIG_RS11385 or (ECIG_RS01015 or ECIG_RS20945)

8. Hydrolysis of L-methionyl-L-alanine (METALA1c), EC 3.4.11.23
   Water + L-methionyl-L-alanine <-> L-alanine + L-methionine  (cytosol)
   Genes: (ECIG_RS24315 or WP_001018194.1) or ECIG_RS01330 or ECIG_RS12190 or ECIG_RS20245 or ECIG_RS23725 or ECIG_RS20945 or ECIG_RS11385 or (ECIG_RS01015 or ECIG_RS20945)

9. Hydrolysis of Glycyl-L-methionine (GLYMET1c), EC 3.4.11.23
   Glycyl-L-methionine + Water <-> Glycine + L-methionine  (cytosol)
   Genes: (WP_001018194.1 or ECIG_RS24315) or ECIG_RS01330 or ECIG_RS12190 or ECIG_RS20245 or ECIG_RS23725 or ECIG_RS20945 or ECIG_RS11385 or (ECIG_RS01015 or ECIG_RS20945)

10. Hydrolysis of Glycyl-L-asparagine (GLYASN1c), EC 3.4.11.23
   Glycyl-L-asparagine + Water <-> L-asparagine + Glycine  (cytosol)
   Genes: (WP_001018194.1 or ECIG_RS24315) or ECIG_RS01330 or ECIG_RS12190 or ECIG_RS20245 or ECIG_RS23725 or ECIG_RS20945 or ECIG_RS11385 or (ECIG_RS01015 or ECIG_RS20945)

11. Hydrolysis of Glycyl-L-aspartate (GLYASP1c), EC 3.4.11.23
   Glycyl-L-aspartate + Water <-> L-aspartate + Glycine  (cytosol)
   Genes: (ECIG_RS24315 or WP_001018194.1) or ECIG_RS01330 or ECIG_RS12190 or ECIG_RS20245 or ECIG_RS23725 or ECIG_RS20945 or ECIG_RS11385 or (ECIG_RS01015 or ECIG_RS20945)

12. Hydrolysis of Glycyl-L-glutamine (GLYGLN1c), EC 3.4.11.23
   Glycyl-L-glutamine + Water <-> L-glutamine + Glycine  (cytosol)
   Genes: (WP_001018194.1 or ECIG_RS24315) or ECIG_RS01330 or ECIG_RS12190 or ECIG_RS20245 or ECIG_RS23725 or ECIG_RS20945 or ECIG_RS11385 or (ECIG_RS20945 or ECIG_RS01015)

13. Hydrolysis of Glycyl-L-glutamate (GLYGLU1c), EC 3.4.11.23
   Glycyl-L-glutamate + Water <-> L-glutamate + Glycine  (cytosol)
   Genes: (WP_001018194.1 or ECIG_RS24315) or ECIG_RS01330 or ECIG_RS12190 or ECIG_RS20245 or ECIG_RS23725 or ECIG_RS20945 or ECIG_RS11385 or (ECIG_RS20945 or ECIG_RS01015)

14. Hydrolysis of Glycylleucine (GLYLEUHYDROc), EC 3.4.11.2
   Glycylleucine + Water <-> Glycine + L-leucine  (cytosol)
   Genes: (ECIG_RS24315 or WP_001018194.1) or ECIG_RS01330 or ECIG_RS12190 or ECIG_RS20245 or ECIG_RS23725 or ECIG_RS20945 or ECIG_RS11385 or (ECIG_RS20945 or ECIG_RS01015)

15. Hydrolysis of Glycylphenylalanine (GLYPHEHYc), EC 3.4.11.2
   Glycylphenylalanine + Water <-> Glycine + L-phenylalanine  (cytosol)
   Genes: (ECIG_RS24315 or WP_001018194.1) or ECIG_RS01330 or ECIG_RS12190 or ECIG_RS20245 or ECIG_RS23725 or ECIG_RS20945 or ECIG_RS11385 or (ECIG_RS20945 or ECIG_RS01015)

16. Hydrolysis of Prolylglycine (GLYPROPRO1c), EC 3.4.13.18
   Glycylproline + Water <-> Glycine + L-proline  (cytosol)
   Genes: (ECIG_RS24315 or WP_001018194.1) or ECIG_RS01330 or ECIG_RS12190 or ECIG_RS20245 or ECIG_RS23725 or ECIG_RS20945 or ECIG_RS11385 or (ECIG_RS01015 or ECIG_RS20945)

17. Hydrolysis of Glycyl-L-tyrosine (GLYTYR1c), EC 3.4.11.23
   Glycyl-L-tyrosine + Water <-> Glycine + L-tyrosine  (cytosol)
   Genes: (ECIG_RS24315 or WP_001018194.1) or ECIG_RS01330 or ECIG_RS12190 or ECIG_RS20245 or ECIG_RS23725 or ECIG_RS20945 or ECIG_RS11385 or (ECIG_RS01015 or ECIG_RS20945)

18. Gly-Cys aminopeptidase (AMPTASEGC)
   Gly-Cys + Water -> L-cysteine + Glycine  (cytosol)
   Genes: (ECIG_RS24315 or WP_001018194.1) or ECIG_RS01330 or ECIG_RS12190 or ECIG_RS20245 or ECIG_RS23725 or ECIG_RS20945 or ECIG_RS11385 or (ECIG_RS20945 or ECIG_RS01015)